Carbon fixation in photosynthetic organisms in Bifidobacterium asteroides (strain PRL2011)
Subsystem of Path2Models BMID000000142683, a genome-scale metabolic model of Bifidobacterium asteroides (strain PRL2011). It holds 13 reactions and 9 genes.
The model assigns no subsystems; reactions are grouped by the KEGG pathway of their KEGG reaction, so a group may be only a fragment of its pathway. Arrows are two-way because the pipeline did not curate directions.

1. D-fructose-1,6-bisphosphate D-glyceraldehyde-3-phosphate-lyase (glycerone-phosphate-forming) (MNXR2184_i), EC 4.1.2.13
   D-fructofuranose 1,6-bisphosphate(4-) <=> D-glyceraldehyde 3-phosphate + glycerone phosphate  (intracellular)
   Genes: BAST_1643
   KEGG R01068, R01070

2. D-glyceraldehyde-3-phosphate:NAD+ oxidoreductase (phosphorylating) (MNXR2549_i), EC 1.2.1.12, 1.2.1.13, 1.2.1.59
   H(+) + NADH(2-) + 3-phosphonato-D-glyceroyl phosphate(4-) <=> D-glyceraldehyde 3-phosphate + NAD(+) + phosphate  (intracellular)
   Genes: BAST_0583
   KEGG R01061

3. D-glyceraldehyde-3-phosphate aldose-ketose-isomerase (MNXR5115_i), EC 5.3.1.1
   glycerone phosphate <=> D-glyceraldehyde 3-phosphate  (intracellular)
   Genes: BAST_0813
   KEGG R01015

4. Sedoheptulose-7-phosphate:D-glyceraldehyde-3-phosphate glycolaldehyde transferase (MNXR56324_i), EC 2.2.1.1
   sedoheptulose 7-phosphate(2-) + D-glyceraldehyde 3-phosphate <=> D-xylulose 5-phosphate(2-) + D-ribose 5-phosphate  (intracellular)
   Genes: BAST_0807
   KEGG R01641

5. D-ribose-5-phosphate aldose-ketose-isomerase (MNXR55894_i), EC 5.3.1.20, 5.3.1.6
   D-ribulose 5-phosphate(2-) <=> D-ribose 5-phosphate  (intracellular)
   Genes: BAST_1306
   KEGG R01056

6. D-Ribulose-5-phosphate 3-epimerase (MNXR4653_i), EC 5.1.3.1
   D-xylulose 5-phosphate(2-) <=> D-ribulose 5-phosphate(2-)  (intracellular)
   Genes: BAST_0733
   KEGG R01529

7. D-Fructose 6-phosphate:D-glyceraldehyde-3-phosphate glycolaldehyde transferase (MNXR35646_i), EC 2.2.1.1
   D-xylulose 5-phosphate(2-) + D-erythrose 4-phosphate(2-) <=> D-glyceraldehyde 3-phosphate + beta-D-fructofuranose 6-phosphate(2-)  (intracellular)
   Genes: BAST_0807
   KEGG R01067, R01830

8. D-glyceraldehyde-3-phosphate:NADP+ oxidoreductase (phosphorylating) (MNXR2550_i), EC 1.2.1.13, 1.2.1.59
   H(+) + 3-phosphonato-D-glyceroyl phosphate(4-) + NADPH <=> NADP(+) + D-glyceraldehyde 3-phosphate + phosphate  (intracellular)
   Genes: BAST_0583
   KEGG R01063

9. (S)-malate:NAD+ oxidoreductase (decarboxylating) (MNXR3470_i), EC 1.1.1.38, 1.1.1.39, 1.1.1.40, 4.1.1.3
   NAD(+) + (S)-malate <=> NADH(2-) + CO(2) + pyruvate  (intracellular)
   Genes: BAST_0549
   KEGG R00214

10. phosphate:oxaloacetate carboxy-lyase (adding phosphate;phosphoenolpyruvate-forming) (MNXR4381_i), EC 4.1.1.31
   H(+) + oxaloacetate + phosphate <=> CO(2) + H2O + phosphoenolpyruvate  (intracellular)
   Genes: BAST_0060
   KEGG R00345

11. ATP:oxaloacetate carboxy-lyase (transphosphorylating;phosphoenolpyruvate-forming) (MNXR4383_i), EC 4.1.1.49
   CO(2) + ADP + phosphoenolpyruvate <=> ATP + oxaloacetate  (intracellular)
   Genes: BAST_0060
   KEGG R00341

12. Sedoheptulose 1,7-bisphosphate D-glyceraldehyde-3-phosphate-lyase (MNXR2186_i), EC 4.1.2.-, 4.1.2.13
   D-erythrose 4-phosphate(2-) + glycerone phosphate <=> sedoheptulose 1,7-bisphosphate(4-)  (intracellular)
   Genes: BAST_1643
   KEGG R01829

13. ATP:3-phospho-D-glycerate 1-phosphotransferase (MNXR4189_i), EC 2.7.2.3
   3-phosphonato-D-glyceroyl phosphate(4-) + ADP <=> 3-phospho-D-glycerate + ATP  (intracellular)
   Genes: BAST_0814
   KEGG R01512